Vibrio cholerae O395 SEED model (ModelSEED/ProjectNotebooks): Common Pathway For Synthesis of Aromatic Compounds (DAHP synthase to chorismate)
Organism: Vibrio cholerae O395
7 reactions and 11 genes.

1. Phosphoenolpyruvate:D-erythrose-4-phosphate, EC 2.5.1.54
   H2O + Phosphoenolpyruvate + D-Erythrose4-phosphate → Phosphate + H+ + DAHP  (cytosol)
   Genes: (peg.1062 and peg.1063) or peg.1069 or peg.182 or peg.1827

2. 2-Dehydro-3-deoxy-D-arabino-heptonate 7-phosphate phosphate-lyase, EC 4.2.3.4
   DAHP → Phosphate + H+ + 5-Dehydroquinate  (cytosol)
   Genes: peg.2787

3. 3-Dehydroquinate hydro-lyase, EC 4.2.1.10
   5-Dehydroquinate → H2O + 3-Dehydroshikimate  (cytosol)
   Genes: peg.3181

4. Shikimate:NADP+ 5-oxidoreductase, EC 1.1.1.25
   NADP + Shikimate ⇌ NADPH + H+ + 3-Dehydroshikimate  (cytosol)
   Genes: peg.2997

5. ATP:shikimate 3-phosphotransferase, EC 2.7.1.71
   ATP + Shikimate ⇌ ADP + 3-phosphoshikimate  (cytosol)
   Genes: peg.2788

6. Phosphoenolpyruvate:3-phosphoshikimate, EC 2.5.1.19
   Phosphoenolpyruvate + 3-phosphoshikimate ⇌ Phosphate + H+ + 5-O--1-Carboxyvinyl-3-phosphoshikimate  (cytosol)
   Genes: peg.2024

7. 5-O-(1-Carboxyvinyl)-3-phosphoshikimate phosphate-lyase, EC 4.2.3.5
   5-O--1-Carboxyvinyl-3-phosphoshikimate → Phosphate + H+ + Chorismate  (cytosol)
   Genes: peg.2340

Genes: peg.2024, peg.2787, peg.1062, peg.1063, peg.1069, peg.182, peg.1827, peg.2788, peg.2997, peg.3181, peg.2340